One subsystem of SRR9274808.asm1 (Gibbons-Lab/2021_microbiome_course_data), a genome-scale metabolic model of an organism or community that the file does not name: 8 reactions and 3 genes.
The model file names no subsystems; reactions are grouped by the subsystem or pathway that their identifiers have in BiGG, VMH, KEGG or MetaCyc, so a group may be only a fragment of its pathway.

- 2-C-methyl-D-erythritol 2,4-cyclodiphosphate + 2 Reduced ferredoxin → 2 Oxidized ferredoxin + H2O + Hmbpp c in the cytosol. HMEDS, encoded by k141_23_248.
- 2 H+ + Hmbpp c + Nicotinamide adenine dinucleotide - reduced → H2O + Isopentenyl diphosphate + Nicotinamide adenine dinucleotide in the cytosol. HMEDR, encoded by k141_23_136.
- Farnesyl diphosphate + 7 Isopentenyl diphosphate → (E,E,E,E,E,E,E,Z,Z) Decaprenyl diphosphate + 7 Diphosphate in the cytosol. DCPDPS, no gene assigned.
- (E,E,E,E,E,E,E,Z,Z) Decaprenyl diphosphate + Isopentenyl diphosphate + H+ → Diphosphate + Undecaprenyl diphosphate in the cytosol. UDPDPS2, encoded by k141_23_245.
- Farnesyl diphosphate + 7 Isopentenyl diphosphate → All trans Decaprenyl diphosphate + 7 Diphosphate in the cytosol. Decaprenyl synthase (EC 2.5.1.91), encoded by k141_23_245.
- All trans Decaprenyl diphosphate + Isopentenyl diphosphate + H+ → Diphosphate + Undecaprenyl diphosphate in the cytosol. Undecaprenyl-diphosphate synthase, encoded by k141_23_245.
- Geranylgeranyl diphosphate + 7 Isopentenyl diphosphate + H+ → 7 Diphosphate + Undecaprenyl diphosphate in the cytosol. IPDPUDCT, encoded by k141_23_245.
- 2-C-methyl-D-erythritol 2,4-cyclodiphosphate + H+ → 1-hydroxy-2-methyl-2-(E)-butenyl 4-diphosphate + H2O in the cytosol. 2C-methyl-D-erythritol 2,4 cyclodiphosphate dehydratase, encoded by k141_23_248.

Genes: k141_23_245, k141_23_136, k141_23_248

Subsystem: Polyprenyl Metabolism